One subsystem of HMR_ecModel (SysBioChalmers/EnzymeConstrained_humanModels), a genome-scale metabolic model of an organism or community that the file does not name: 23767 reactions (part 105 of 108).
The model file names no subsystems; reactions are grouped by the subsystem or pathway that their identifiers have in BiGG, VMH, KEGG or MetaCyc, so a group may be only a fragment of its pathway.

reaction | equation | compartment | EC | gene rule | PMID
(reversible) (No4) | 2.89352e-08 prot_Q99735 [extracellular] + pmet_HMR_1370_REV [cytosol] -> GSH [cytosol] + prostaglandin A2 [cytosol] | several | - | - | -
(reversible) (No5) | 2.89352e-08 prot_P0CG30 [extracellular] + pmet_HMR_1370_REV [cytosol] -> GSH [cytosol] + prostaglandin A2 [cytosol] | several | - | - | -
(reversible) (No6) | 2.89352e-08 prot_O43708 [extracellular] + pmet_HMR_1370_REV [cytosol] -> GSH [cytosol] + prostaglandin A2 [cytosol] | several | - | - | -
(reversible) (No7) | 2.89352e-08 prot_P09488 [extracellular] + pmet_HMR_1370_REV [cytosol] -> GSH [cytosol] + prostaglandin A2 [cytosol] | several | - | - | -
(reversible) (No8) | 2.89352e-08 prot_P46439 [extracellular] + pmet_HMR_1370_REV [cytosol] -> GSH [cytosol] + prostaglandin A2 [cytosol] | several | - | - | -
(reversible) (No9) | 2.89352e-08 prot_P21266 [extracellular] + pmet_HMR_1370_REV [cytosol] -> GSH [cytosol] + prostaglandin A2 [cytosol] | several | - | - | -
(reversible) (No10) | 2.89352e-08 prot_O14880 [extracellular] + pmet_HMR_1370_REV [cytosol] -> GSH [cytosol] + prostaglandin A2 [cytosol] | several | - | - | -
(reversible) (No11) | 3.7037e-06 prot_O14684 [extracellular] + pmet_HMR_1370_REV [cytosol] -> GSH [cytosol] + prostaglandin A2 [cytosol] | several | - | - | -
(reversible) (No12) | 2.89352e-08 prot_P78417 [extracellular] + pmet_HMR_1370_REV [cytosol] -> GSH [cytosol] + prostaglandin A2 [cytosol] | several | - | - | -
(reversible) (No13) | 2.89352e-08 prot_O60760 [extracellular] + pmet_HMR_1370_REV [cytosol] -> GSH [cytosol] + prostaglandin A2 [cytosol] | several | - | - | -
(reversible) (No14) | 2.89352e-08 prot_Q03013 [extracellular] + pmet_HMR_1370_REV [cytosol] -> GSH [cytosol] + prostaglandin A2 [cytosol] | several | - | - | -
(reversible) (No15) | 2.89352e-08 prot_O15217 [extracellular] + pmet_HMR_1370_REV [cytosol] -> GSH [cytosol] + prostaglandin A2 [cytosol] | several | - | - | -
(reversible) (No16) | 2.89352e-08 prot_Q16772 [extracellular] + pmet_HMR_1370_REV [cytosol] -> GSH [cytosol] + prostaglandin A2 [cytosol] | several | - | - | -
(reversible) (No17) | 2.89352e-08 prot_Q7RTV2 [extracellular] + pmet_HMR_1370_REV [cytosol] -> GSH [cytosol] + prostaglandin A2 [cytosol] | several | - | - | -
(reversible) (No18) | 2.89352e-08 prot_Q9Y2Q3 [extracellular] + pmet_HMR_1370_REV [cytosol] -> GSH [cytosol] + prostaglandin A2 [cytosol] | several | - | - | -
(reversible) (No19) | 2.89352e-08 prot_P28161 [extracellular] + pmet_HMR_1370_REV [cytosol] -> GSH [cytosol] + prostaglandin A2 [cytosol] | several | - | - | -
(reversible) (No20) | 2.89352e-08 prot_P08263 [extracellular] + pmet_HMR_1370_REV [cytosol] -> GSH [cytosol] + prostaglandin A2 [cytosol] | several | - | - | -
(reversible) (No21) | 2.89352e-08 prot_P09210 [extracellular] + pmet_HMR_1370_REV [cytosol] -> GSH [cytosol] + prostaglandin A2 [cytosol] | several | - | - | -
(reversible) (No1) | 2.89352e-08 prot_P10620 [extracellular] + pmet_HMR_1379_REV [cytosol] -> delta-12-prostaglandin J2 [cytosol] + GSH [cytosol] | several | - | - | -
(reversible) (No2) | 2.89352e-08 prot_Q9H4Y5 [extracellular] + pmet_HMR_1379_REV [cytosol] -> delta-12-prostaglandin J2 [cytosol] + GSH [cytosol] | several | - | - | -
(reversible) (No3) | 2.89352e-08 prot_P09211 [extracellular] + pmet_HMR_1379_REV [cytosol] -> delta-12-prostaglandin J2 [cytosol] + GSH [cytosol] | several | - | - | -
(reversible) (No4) | 2.89352e-08 prot_Q99735 [extracellular] + pmet_HMR_1379_REV [cytosol] -> delta-12-prostaglandin J2 [cytosol] + GSH [cytosol] | several | - | - | -
(reversible) (No5) | 2.89352e-08 prot_P0CG30 [extracellular] + pmet_HMR_1379_REV [cytosol] -> delta-12-prostaglandin J2 [cytosol] + GSH [cytosol] | several | - | - | -
(reversible) (No6) | 2.89352e-08 prot_O43708 [extracellular] + pmet_HMR_1379_REV [cytosol] -> delta-12-prostaglandin J2 [cytosol] + GSH [cytosol] | several | - | - | -
(reversible) (No7) | 2.89352e-08 prot_P09488 [extracellular] + pmet_HMR_1379_REV [cytosol] -> delta-12-prostaglandin J2 [cytosol] + GSH [cytosol] | several | - | - | -
(reversible) (No8) | 2.89352e-08 prot_P46439 [extracellular] + pmet_HMR_1379_REV [cytosol] -> delta-12-prostaglandin J2 [cytosol] + GSH [cytosol] | several | - | - | -
(reversible) (No9) | 2.89352e-08 prot_P21266 [extracellular] + pmet_HMR_1379_REV [cytosol] -> delta-12-prostaglandin J2 [cytosol] + GSH [cytosol] | several | - | - | -
(reversible) (No10) | 2.89352e-08 prot_O14880 [extracellular] + pmet_HMR_1379_REV [cytosol] -> delta-12-prostaglandin J2 [cytosol] + GSH [cytosol] | several | - | - | -
(reversible) (No11) | 3.7037e-06 prot_O14684 [extracellular] + pmet_HMR_1379_REV [cytosol] -> delta-12-prostaglandin J2 [cytosol] + GSH [cytosol] | several | - | - | -
(reversible) (No12) | 2.89352e-08 prot_P78417 [extracellular] + pmet_HMR_1379_REV [cytosol] -> delta-12-prostaglandin J2 [cytosol] + GSH [cytosol] | several | - | - | -
(reversible) (No13) | 2.89352e-08 prot_O60760 [extracellular] + pmet_HMR_1379_REV [cytosol] -> delta-12-prostaglandin J2 [cytosol] + GSH [cytosol] | several | - | - | -
(reversible) (No14) | 2.89352e-08 prot_Q03013 [extracellular] + pmet_HMR_1379_REV [cytosol] -> delta-12-prostaglandin J2 [cytosol] + GSH [cytosol] | several | - | - | -
(reversible) (No15) | 2.89352e-08 prot_O15217 [extracellular] + pmet_HMR_1379_REV [cytosol] -> delta-12-prostaglandin J2 [cytosol] + GSH [cytosol] | several | - | - | -
(reversible) (No16) | 2.89352e-08 prot_Q16772 [extracellular] + pmet_HMR_1379_REV [cytosol] -> delta-12-prostaglandin J2 [cytosol] + GSH [cytosol] | several | - | - | -
(reversible) (No17) | 2.89352e-08 prot_Q7RTV2 [extracellular] + pmet_HMR_1379_REV [cytosol] -> delta-12-prostaglandin J2 [cytosol] + GSH [cytosol] | several | - | - | -
(reversible) (No18) | 2.89352e-08 prot_Q9Y2Q3 [extracellular] + pmet_HMR_1379_REV [cytosol] -> delta-12-prostaglandin J2 [cytosol] + GSH [cytosol] | several | - | - | -
(reversible) (No19) | 2.89352e-08 prot_P28161 [extracellular] + pmet_HMR_1379_REV [cytosol] -> delta-12-prostaglandin J2 [cytosol] + GSH [cytosol] | several | - | - | -
(reversible) (No20) | 2.89352e-08 prot_P08263 [extracellular] + pmet_HMR_1379_REV [cytosol] -> delta-12-prostaglandin J2 [cytosol] + GSH [cytosol] | several | - | - | -
(reversible) (No21) | 2.89352e-08 prot_P09210 [extracellular] + pmet_HMR_1379_REV [cytosol] -> delta-12-prostaglandin J2 [cytosol] + GSH [cytosol] | several | - | - | -
(reversible) (No1) | 2.89352e-08 prot_P10620 [extracellular] + pmet_HMR_1384_REV [cytosol] -> 9-deoxy-delta12-PGD2 [cytosol] + GSH [cytosol] | several | - | - | -
(reversible) (No2) | 2.89352e-08 prot_Q9H4Y5 [extracellular] + pmet_HMR_1384_REV [cytosol] -> 9-deoxy-delta12-PGD2 [cytosol] + GSH [cytosol] | several | - | - | -
(reversible) (No3) | 2.89352e-08 prot_P09211 [extracellular] + pmet_HMR_1384_REV [cytosol] -> 9-deoxy-delta12-PGD2 [cytosol] + GSH [cytosol] | several | - | - | -
(reversible) (No4) | 2.89352e-08 prot_Q99735 [extracellular] + pmet_HMR_1384_REV [cytosol] -> 9-deoxy-delta12-PGD2 [cytosol] + GSH [cytosol] | several | - | - | -
(reversible) (No5) | 2.89352e-08 prot_P0CG30 [extracellular] + pmet_HMR_1384_REV [cytosol] -> 9-deoxy-delta12-PGD2 [cytosol] + GSH [cytosol] | several | - | - | -
(reversible) (No6) | 2.89352e-08 prot_O43708 [extracellular] + pmet_HMR_1384_REV [cytosol] -> 9-deoxy-delta12-PGD2 [cytosol] + GSH [cytosol] | several | - | - | -
(reversible) (No7) | 2.89352e-08 prot_P09488 [extracellular] + pmet_HMR_1384_REV [cytosol] -> 9-deoxy-delta12-PGD2 [cytosol] + GSH [cytosol] | several | - | - | -
(reversible) (No8) | 2.89352e-08 prot_P46439 [extracellular] + pmet_HMR_1384_REV [cytosol] -> 9-deoxy-delta12-PGD2 [cytosol] + GSH [cytosol] | several | - | - | -
(reversible) (No9) | 2.89352e-08 prot_P21266 [extracellular] + pmet_HMR_1384_REV [cytosol] -> 9-deoxy-delta12-PGD2 [cytosol] + GSH [cytosol] | several | - | - | -
(reversible) (No10) | 2.89352e-08 prot_O14880 [extracellular] + pmet_HMR_1384_REV [cytosol] -> 9-deoxy-delta12-PGD2 [cytosol] + GSH [cytosol] | several | - | - | -
(reversible) (No11) | 3.7037e-06 prot_O14684 [extracellular] + pmet_HMR_1384_REV [cytosol] -> 9-deoxy-delta12-PGD2 [cytosol] + GSH [cytosol] | several | - | - | -
(reversible) (No12) | 2.89352e-08 prot_P78417 [extracellular] + pmet_HMR_1384_REV [cytosol] -> 9-deoxy-delta12-PGD2 [cytosol] + GSH [cytosol] | several | - | - | -
(reversible) (No13) | 2.89352e-08 prot_O60760 [extracellular] + pmet_HMR_1384_REV [cytosol] -> 9-deoxy-delta12-PGD2 [cytosol] + GSH [cytosol] | several | - | - | -
(reversible) (No14) | 2.89352e-08 prot_Q03013 [extracellular] + pmet_HMR_1384_REV [cytosol] -> 9-deoxy-delta12-PGD2 [cytosol] + GSH [cytosol] | several | - | - | -
(reversible) (No15) | 2.89352e-08 prot_O15217 [extracellular] + pmet_HMR_1384_REV [cytosol] -> 9-deoxy-delta12-PGD2 [cytosol] + GSH [cytosol] | several | - | - | -
(reversible) (No16) | 2.89352e-08 prot_Q16772 [extracellular] + pmet_HMR_1384_REV [cytosol] -> 9-deoxy-delta12-PGD2 [cytosol] + GSH [cytosol] | several | - | - | -
(reversible) (No17) | 2.89352e-08 prot_Q7RTV2 [extracellular] + pmet_HMR_1384_REV [cytosol] -> 9-deoxy-delta12-PGD2 [cytosol] + GSH [cytosol] | several | - | - | -
(reversible) (No18) | 2.89352e-08 prot_Q9Y2Q3 [extracellular] + pmet_HMR_1384_REV [cytosol] -> 9-deoxy-delta12-PGD2 [cytosol] + GSH [cytosol] | several | - | - | -
(reversible) (No19) | 2.89352e-08 prot_P28161 [extracellular] + pmet_HMR_1384_REV [cytosol] -> 9-deoxy-delta12-PGD2 [cytosol] + GSH [cytosol] | several | - | - | -
(reversible) (No20) | 2.89352e-08 prot_P08263 [extracellular] + pmet_HMR_1384_REV [cytosol] -> 9-deoxy-delta12-PGD2 [cytosol] + GSH [cytosol] | several | - | - | -
(reversible) (No21) | 2.89352e-08 prot_P09210 [extracellular] + pmet_HMR_1384_REV [cytosol] -> 9-deoxy-delta12-PGD2 [cytosol] + GSH [cytosol] | several | - | - | -
(reversible) (No1) | 5.4102e-08 prot_P35354 [extracellular] + pmet_HMR_1393_REV [endoplasmic reticulum] -> 2 H+ [endoplasmic reticulum] + prostaglandin G1 [endoplasmic reticulum] | several | - | - | -
(reversible) (No2) | 5.4102e-08 prot_P23219 [extracellular] + pmet_HMR_1393_REV [endoplasmic reticulum] -> 2 H+ [endoplasmic reticulum] + prostaglandin G1 [endoplasmic reticulum] | several | - | - | -
(reversible) (No1) | 3.7037e-06 prot_Q15185 [extracellular] + pmet_HMR_1394_REV [cytosol] -> prostaglandin E1 [cytosol] | several | - | - | -
(reversible) (No2) | 3.7037e-06 prot_Q9H7Z7 [extracellular] + pmet_HMR_1394_REV [cytosol] -> prostaglandin E1 [cytosol] | several | - | - | -
(reversible) (No3) | 3.7037e-06 prot_O14684 [extracellular] + pmet_HMR_1394_REV [cytosol] -> prostaglandin E1 [cytosol] | several | - | - | -
(reversible) (No1) | 0.000213675 prot_O95059 [extracellular] + pmet_HMR_1395_REV [cytosol] -> H2O [cytosol] + prostaglandin A1 [cytosol] | several | - | - | -
(reversible) (No2) | 0.000213675 prot_Q96GP6 [extracellular] + pmet_HMR_1395_REV [cytosol] -> H2O [cytosol] + prostaglandin A1 [cytosol] | several | - | - | -
(reversible) (No1) | 2.89352e-08 prot_P10620 [extracellular] + pmet_HMR_1398_REV [cytosol] -> GSH [cytosol] + prostaglandin A1 [cytosol] | several | - | - | -
(reversible) (No2) | 2.89352e-08 prot_Q9H4Y5 [extracellular] + pmet_HMR_1398_REV [cytosol] -> GSH [cytosol] + prostaglandin A1 [cytosol] | several | - | - | -
(reversible) (No3) | 2.89352e-08 prot_P09211 [extracellular] + pmet_HMR_1398_REV [cytosol] -> GSH [cytosol] + prostaglandin A1 [cytosol] | several | - | - | -
(reversible) (No4) | 2.89352e-08 prot_Q99735 [extracellular] + pmet_HMR_1398_REV [cytosol] -> GSH [cytosol] + prostaglandin A1 [cytosol] | several | - | - | -
(reversible) (No5) | 2.89352e-08 prot_P0CG30 [extracellular] + pmet_HMR_1398_REV [cytosol] -> GSH [cytosol] + prostaglandin A1 [cytosol] | several | - | - | -
(reversible) (No6) | 2.89352e-08 prot_O43708 [extracellular] + pmet_HMR_1398_REV [cytosol] -> GSH [cytosol] + prostaglandin A1 [cytosol] | several | - | - | -
(reversible) (No7) | 2.89352e-08 prot_P09488 [extracellular] + pmet_HMR_1398_REV [cytosol] -> GSH [cytosol] + prostaglandin A1 [cytosol] | several | - | - | -
(reversible) (No8) | 2.89352e-08 prot_P46439 [extracellular] + pmet_HMR_1398_REV [cytosol] -> GSH [cytosol] + prostaglandin A1 [cytosol] | several | - | - | -
(reversible) (No9) | 2.89352e-08 prot_P21266 [extracellular] + pmet_HMR_1398_REV [cytosol] -> GSH [cytosol] + prostaglandin A1 [cytosol] | several | - | - | -
(reversible) (No10) | 2.89352e-08 prot_O14880 [extracellular] + pmet_HMR_1398_REV [cytosol] -> GSH [cytosol] + prostaglandin A1 [cytosol] | several | - | - | -
(reversible) (No11) | 3.7037e-06 prot_O14684 [extracellular] + pmet_HMR_1398_REV [cytosol] -> GSH [cytosol] + prostaglandin A1 [cytosol] | several | - | - | -
(reversible) (No12) | 2.89352e-08 prot_P78417 [extracellular] + pmet_HMR_1398_REV [cytosol] -> GSH [cytosol] + prostaglandin A1 [cytosol] | several | - | - | -
(reversible) (No13) | 2.89352e-08 prot_O60760 [extracellular] + pmet_HMR_1398_REV [cytosol] -> GSH [cytosol] + prostaglandin A1 [cytosol] | several | - | - | -
(reversible) (No14) | 2.89352e-08 prot_Q03013 [extracellular] + pmet_HMR_1398_REV [cytosol] -> GSH [cytosol] + prostaglandin A1 [cytosol] | several | - | - | -
(reversible) (No15) | 2.89352e-08 prot_O15217 [extracellular] + pmet_HMR_1398_REV [cytosol] -> GSH [cytosol] + prostaglandin A1 [cytosol] | several | - | - | -
(reversible) (No16) | 2.89352e-08 prot_Q16772 [extracellular] + pmet_HMR_1398_REV [cytosol] -> GSH [cytosol] + prostaglandin A1 [cytosol] | several | - | - | -
(reversible) (No17) | 2.89352e-08 prot_Q7RTV2 [extracellular] + pmet_HMR_1398_REV [cytosol] -> GSH [cytosol] + prostaglandin A1 [cytosol] | several | - | - | -
(reversible) (No18) | 2.89352e-08 prot_Q9Y2Q3 [extracellular] + pmet_HMR_1398_REV [cytosol] -> GSH [cytosol] + prostaglandin A1 [cytosol] | several | - | - | -
(reversible) (No19) | 2.89352e-08 prot_P28161 [extracellular] + pmet_HMR_1398_REV [cytosol] -> GSH [cytosol] + prostaglandin A1 [cytosol] | several | - | - | -
(reversible) (No20) | 2.89352e-08 prot_P08263 [extracellular] + pmet_HMR_1398_REV [cytosol] -> GSH [cytosol] + prostaglandin A1 [cytosol] | several | - | - | -
(reversible) (No21) | 2.89352e-08 prot_P09210 [extracellular] + pmet_HMR_1398_REV [cytosol] -> GSH [cytosol] + prostaglandin A1 [cytosol] | several | - | - | -
(reversible) (No1) | 0.00483479 prot_Q9Y6K0 [extracellular] + pmet_HMR_7604_REV [cytosol] -> 1-alkenyl-2-acylglycerol [cytosol] + CDP-ethanolamine [cytosol] | several | - | - | -
(reversible) (No2) | 0.00483479 prot_Q9C0D9 [extracellular] + pmet_HMR_7604_REV [cytosol] -> 1-alkenyl-2-acylglycerol [cytosol] + CDP-ethanolamine [cytosol] | several | - | - | -
(reversible) (No1) | 0.000179211 prot_Q8WUD6 [extracellular] + pmet_HMR_7610_REV [cytosol] -> 1-alkyl-2-acetyl-sn-glycerol [cytosol] + CDP-choline [cytosol] | several | - | - | -
(reversible) (No2) | 0.00483479 prot_Q9Y6K0 [extracellular] + pmet_HMR_7610_REV [cytosol] -> 1-alkyl-2-acetyl-sn-glycerol [cytosol] + CDP-choline [cytosol] | several | - | - | -
(reversible) (No1) | 0.000178148 prot_Q9Y2P5 [extracellular] + pmet_HMR_1619_REV [endoplasmic reticulum] -> 3alpha,7alpha,12alpha-trihydroxy-5beta-cholestanate [cytosol] | several | - | - | -
(reversible) (No2) | 0.00957854 prot_O14975 [extracellular] + pmet_HMR_1619_REV [endoplasmic reticulum] -> 3alpha,7alpha,12alpha-trihydroxy-5beta-cholestanate [cytosol] | several | - | - | -
(reversible) (No1) | 0.000178148 prot_Q9Y2P5 [extracellular] + pmet_HMR_1620_REV [mitochondria] -> 3alpha,7alpha,12alpha-trihydroxy-5beta-cholestanate [cytosol] | several | - | - | -
(reversible) (No2) | 0.00957854 prot_O14975 [extracellular] + pmet_HMR_1620_REV [mitochondria] -> 3alpha,7alpha,12alpha-trihydroxy-5beta-cholestanate [cytosol] | several | - | - | -
(reversible) (No1) | 0.0072197 prot_Q8IWW8 [extracellular] + pmet_HMR_1684_REV [cytosol] -> 3alpha,7alpha-dihydroxy-5beta-cholestan-26-al [cytosol] + H+ [cytosol] + NADH [cytosol] | several | - | - | -
(reversible) (No2) | 0.000387417 prot_P28332 [extracellular] + pmet_HMR_1684_REV [cytosol] -> 3alpha,7alpha-dihydroxy-5beta-cholestan-26-al [cytosol] + H+ [cytosol] + NADH [cytosol] | several | - | - | -
(reversible) (No3) | 0.000387417 prot_P07327 [extracellular] + pmet_HMR_1684_REV [cytosol] -> 3alpha,7alpha-dihydroxy-5beta-cholestan-26-al [cytosol] + H+ [cytosol] + NADH [cytosol] | several | - | - | -
(reversible) (No4) | 0.000387417 prot_P40394 [extracellular] + pmet_HMR_1684_REV [cytosol] -> 3alpha,7alpha-dihydroxy-5beta-cholestan-26-al [cytosol] + H+ [cytosol] + NADH [cytosol] | several | - | - | -
(reversible) (No5) | 0.000387417 prot_P00325 [extracellular] + pmet_HMR_1684_REV [cytosol] -> 3alpha,7alpha-dihydroxy-5beta-cholestan-26-al [cytosol] + H+ [cytosol] + NADH [cytosol] | several | - | - | -
(reversible) (No6) | 1.52877e-07 prot_P11766 [extracellular] + pmet_HMR_1684_REV [cytosol] -> 3alpha,7alpha-dihydroxy-5beta-cholestan-26-al [cytosol] + H+ [cytosol] + NADH [cytosol] | several | - | - | -
(reversible) (No7) | 0.000387417 prot_P08319 [extracellular] + pmet_HMR_1684_REV [cytosol] -> 3alpha,7alpha-dihydroxy-5beta-cholestan-26-al [cytosol] + H+ [cytosol] + NADH [cytosol] | several | - | - | -
(reversible) (No8) | 0.000387417 prot_P00326 [extracellular] + pmet_HMR_1684_REV [cytosol] -> 3alpha,7alpha-dihydroxy-5beta-cholestan-26-al [cytosol] + H+ [cytosol] + NADH [cytosol] | several | - | - | -
(reversible) (No1) | 4.11523e-06 prot_P51648 [extracellular] + pmet_HMR_1692_REV [cytosol] -> 3alpha,7alpha-dihydroxy-5beta-cholestan-26-al [cytosol] + H2O [cytosol] + NAD+ [cytosol] | several | - | - | -
(reversible) (No2) | 4.11523e-06 prot_P05091 [extracellular] + pmet_HMR_1692_REV [cytosol] -> 3alpha,7alpha-dihydroxy-5beta-cholestan-26-al [cytosol] + H2O [cytosol] + NAD+ [cytosol] | several | - | - | -
(reversible) (No3) | 4.11523e-06 prot_P30837 [extracellular] + pmet_HMR_1692_REV [cytosol] -> 3alpha,7alpha-dihydroxy-5beta-cholestan-26-al [cytosol] + H2O [cytosol] + NAD+ [cytosol] | several | - | - | -
(reversible) (No4) | 4.11523e-06 prot_P49189 [extracellular] + pmet_HMR_1692_REV [cytosol] -> 3alpha,7alpha-dihydroxy-5beta-cholestan-26-al [cytosol] + H2O [cytosol] + NAD+ [cytosol] | several | - | - | -
(reversible) (No5) | 4.11523e-06 prot_P49419 [extracellular] + pmet_HMR_1692_REV [cytosol] -> 3alpha,7alpha-dihydroxy-5beta-cholestan-26-al [cytosol] + H2O [cytosol] + NAD+ [cytosol] | several | - | - | -
(reversible) (No1) | 1.87688e-05 prot_P09110 [extracellular] + pmet_HMR_1694_REV [mitochondria] -> 3alpha,7alpha-dihydroxy-5beta-cholestanate [cytosol] | several | - | - | -
(reversible) (No2) | 1.87688e-05 prot_P55084 [extracellular] + pmet_HMR_1694_REV [mitochondria] -> 3alpha,7alpha-dihydroxy-5beta-cholestanate [cytosol] | several | - | - | -
(reversible) (No3) | 1.87688e-05 prot_Q9ULV0 [extracellular] + pmet_HMR_1694_REV [mitochondria] -> 3alpha,7alpha-dihydroxy-5beta-cholestanate [cytosol] | several | - | - | -
(reversible) (No4) | 1.87688e-05 prot_P42765 [extracellular] + pmet_HMR_1694_REV [mitochondria] -> 3alpha,7alpha-dihydroxy-5beta-cholestanate [cytosol] | several | - | - | -
(reversible) (No1) | 0.000178148 prot_Q9Y2P5 [extracellular] + pmet_HMR_1726_REV [cytosol] -> AMP [cytosol] + chenodeoxycholoyl-CoA [cytosol] + PPi [cytosol] | several | - | - | -
(reversible) (No2) | 0.00957854 prot_O14975 [extracellular] + pmet_HMR_1726_REV [cytosol] -> AMP [cytosol] + chenodeoxycholoyl-CoA [cytosol] + PPi [cytosol] | several | - | - | -
(reversible) (No1) | 0.000178148 prot_Q9Y2P5 [extracellular] + pmet_HMR_1727_REV [endoplasmic reticulum] -> AMP [endoplasmic reticulum] + chenodeoxycholoyl-CoA [endoplasmic reticulum] + PPi [endoplasmic reticulum] | several | - | - | -
(reversible) (No2) | 0.00957854 prot_O14975 [extracellular] + pmet_HMR_1727_REV [endoplasmic reticulum] -> AMP [endoplasmic reticulum] + chenodeoxycholoyl-CoA [endoplasmic reticulum] + PPi [endoplasmic reticulum] | several | - | - | -
(reversible) (No1) | 2.89352e-06 prot_P05181 [extracellular] + pmet_HMR_1802_REV [mitochondria] -> 5beta-cholestan-3alpha,7alpha,12alpha-triol [mitochondria] + H+ [mitochondria] + NADPH [mitochondria] + O2 [mitochondria] | several | - | - | -
(No1) | 5beta-cholestan-3alpha,7alpha,12alpha-triol [mitochondria] + H+ [mitochondria] + NADPH [mitochondria] + O2 [mitochondria] + 0.00380518 prot_Q02318 [extracellular] -> 5beta-cholestane-3alpha,7alpha,12alpha,26-tetrol [mitochondria] + H2O [mitochondria] + NADP+ [mitochondria] | several | - | - | -
(No1) | 5beta-cholestane-3alpha,7alpha,12alpha,26-tetrol [mitochondria] + NAD+ [mitochondria] + 0.00380518 prot_Q02318 [extracellular] -> 3alpha,7alpha,12alpha-trihydroxy-5beta-cholestan-26-al [mitochondria] + H+ [mitochondria] + NADH [mitochondria] | several | - | - | -
(No1) | 3alpha,7alpha,12alpha-trihydroxy-5beta-cholestan-26-al [mitochondria] + H+ [mitochondria] + NADH [mitochondria] + O2 [mitochondria] + 0.00380518 prot_Q02318 [extracellular] -> 3alpha,7alpha,12alpha-trihydroxy-5beta-cholestanate [mitochondria] + H2O [mitochondria] + NAD+ [mitochondria] | several | - | - | -
(No1) | 3alpha,7alpha,12alpha-trihydroxy-5beta-cholestan-26-al [mitochondria] + H+ [mitochondria] + NADPH [mitochondria] + O2 [mitochondria] + 0.00380518 prot_Q02318 [extracellular] -> 3alpha,7alpha,12alpha-trihydroxy-5beta-cholestanate [mitochondria] + H2O [mitochondria] + NADP+ [mitochondria] | several | - | - | -
(No1) | 5beta-cholestane-3alpha,7alpha,12alpha,26-tetrol [mitochondria] + NADP+ [mitochondria] + 0.00380518 prot_Q02318 [extracellular] -> 3alpha,7alpha,12alpha-trihydroxy-5beta-cholestan-26-al [mitochondria] + H+ [mitochondria] + NADPH [mitochondria] | several | - | - | -
(reversible) (No2) | 0.00380518 prot_Q02318 [extracellular] + pmet_HMR_1802_REV [mitochondria] -> 5beta-cholestan-3alpha,7alpha,12alpha-triol [mitochondria] + H+ [mitochondria] + NADPH [mitochondria] + O2 [mitochondria] | several | - | - | -
(reversible) (No1) | 1.10668e-06 prot_Q9BPX1 [extracellular] + pmet_HMR_1813_REV [endoplasmic reticulum] -> 3alpha,7alpha,12alpha,25-tetrahydroxy-5beta-cholestane-24-one [endoplasmic reticulum] + H+ [endoplasmic reticulum] + NADPH [endoplasmic reticulum] | several | - | - | -
(reversible) (No2) | 0.0015753 prot_Q9H2F3 [extracellular] + pmet_HMR_1813_REV [endoplasmic reticulum] -> 3alpha,7alpha,12alpha,25-tetrahydroxy-5beta-cholestane-24-one [endoplasmic reticulum] + H+ [endoplasmic reticulum] + NADPH [endoplasmic reticulum] | several | - | - | -
(reversible) (No3) | 1.10668e-06 prot_Q13268 [extracellular] + pmet_HMR_1813_REV [endoplasmic reticulum] -> 3alpha,7alpha,12alpha,25-tetrahydroxy-5beta-cholestane-24-one [endoplasmic reticulum] + H+ [endoplasmic reticulum] + NADPH [endoplasmic reticulum] | several | - | - | -
(reversible) (No4) | 1.10668e-06 prot_Q9BUP3 [extracellular] + pmet_HMR_1813_REV [endoplasmic reticulum] -> 3alpha,7alpha,12alpha,25-tetrahydroxy-5beta-cholestane-24-one [endoplasmic reticulum] + H+ [endoplasmic reticulum] + NADPH [endoplasmic reticulum] | several | - | - | -
(reversible) (No5) | 4.78927e-05 prot_Q92506 [extracellular] + pmet_HMR_1813_REV [endoplasmic reticulum] -> 3alpha,7alpha,12alpha,25-tetrahydroxy-5beta-cholestane-24-one [endoplasmic reticulum] + H+ [endoplasmic reticulum] + NADPH [endoplasmic reticulum] | several | - | - | -
(reversible) (No6) | 0.000925926 prot_Q8IZV5 [extracellular] + pmet_HMR_1813_REV [endoplasmic reticulum] -> 3alpha,7alpha,12alpha,25-tetrahydroxy-5beta-cholestane-24-one [endoplasmic reticulum] + H+ [endoplasmic reticulum] + NADPH [endoplasmic reticulum] | several | - | - | -
(reversible) (No7) | 1.10668e-06 prot_Q5I0G3 [extracellular] + pmet_HMR_1813_REV [endoplasmic reticulum] -> 3alpha,7alpha,12alpha,25-tetrahydroxy-5beta-cholestane-24-one [endoplasmic reticulum] + H+ [endoplasmic reticulum] + NADPH [endoplasmic reticulum] | several | - | - | -
(reversible) (No8) | 1.10668e-06 prot_Q96NR8 [extracellular] + pmet_HMR_1813_REV [endoplasmic reticulum] -> 3alpha,7alpha,12alpha,25-tetrahydroxy-5beta-cholestane-24-one [endoplasmic reticulum] + H+ [endoplasmic reticulum] + NADPH [endoplasmic reticulum] | several | - | - | -
(reversible) (No9) | 1.10668e-06 prot_Q8N4T8 [extracellular] + pmet_HMR_1813_REV [endoplasmic reticulum] -> 3alpha,7alpha,12alpha,25-tetrahydroxy-5beta-cholestane-24-one [endoplasmic reticulum] + H+ [endoplasmic reticulum] + NADPH [endoplasmic reticulum] | several | - | - | -
(reversible) (No10) | 1.10668e-06 prot_Q13363 [extracellular] + pmet_HMR_1813_REV [endoplasmic reticulum] -> 3alpha,7alpha,12alpha,25-tetrahydroxy-5beta-cholestane-24-one [endoplasmic reticulum] + H+ [endoplasmic reticulum] + NADPH [endoplasmic reticulum] | several | - | - | -
(reversible) (No11) | 1.10668e-06 prot_Q8NBN7 [extracellular] + pmet_HMR_1813_REV [endoplasmic reticulum] -> 3alpha,7alpha,12alpha,25-tetrahydroxy-5beta-cholestane-24-one [endoplasmic reticulum] + H+ [endoplasmic reticulum] + NADPH [endoplasmic reticulum] | several | - | - | -
(reversible) (No12) | 2.00997e-07 prot_Q9BUT1 [extracellular] + pmet_HMR_1813_REV [endoplasmic reticulum] -> 3alpha,7alpha,12alpha,25-tetrahydroxy-5beta-cholestane-24-one [endoplasmic reticulum] + H+ [endoplasmic reticulum] + NADPH [endoplasmic reticulum] | several | - | - | -
(reversible) (No13) | 1.10668e-06 prot_Q7Z5J1 [extracellular] + pmet_HMR_1813_REV [endoplasmic reticulum] -> 3alpha,7alpha,12alpha,25-tetrahydroxy-5beta-cholestane-24-one [endoplasmic reticulum] + H+ [endoplasmic reticulum] + NADPH [endoplasmic reticulum] | several | - | - | -
(reversible) (No14) | 1.10668e-06 prot_Q8NEX9 [extracellular] + pmet_HMR_1813_REV [endoplasmic reticulum] -> 3alpha,7alpha,12alpha,25-tetrahydroxy-5beta-cholestane-24-one [endoplasmic reticulum] + H+ [endoplasmic reticulum] + NADPH [endoplasmic reticulum] | several | - | - | -
(reversible) (No15) | 0.0138889 prot_Q8N3Y7 [extracellular] + pmet_HMR_1813_REV [endoplasmic reticulum] -> 3alpha,7alpha,12alpha,25-tetrahydroxy-5beta-cholestane-24-one [endoplasmic reticulum] + H+ [endoplasmic reticulum] + NADPH [endoplasmic reticulum] | several | - | - | -
(reversible) (No16) | 1.10668e-06 prot_P80365 [extracellular] + pmet_HMR_1813_REV [endoplasmic reticulum] -> 3alpha,7alpha,12alpha,25-tetrahydroxy-5beta-cholestane-24-one [endoplasmic reticulum] + H+ [endoplasmic reticulum] + NADPH [endoplasmic reticulum] | several | - | - | -
(reversible) (No17) | 1.10668e-06 prot_A6NKP2 [extracellular] + pmet_HMR_1813_REV [endoplasmic reticulum] -> 3alpha,7alpha,12alpha,25-tetrahydroxy-5beta-cholestane-24-one [endoplasmic reticulum] + H+ [endoplasmic reticulum] + NADPH [endoplasmic reticulum] | several | - | - | -
(reversible) (No18) | 1.10668e-06 prot_Q8WUS8 [extracellular] + pmet_HMR_1813_REV [endoplasmic reticulum] -> 3alpha,7alpha,12alpha,25-tetrahydroxy-5beta-cholestane-24-one [endoplasmic reticulum] + H+ [endoplasmic reticulum] + NADPH [endoplasmic reticulum] | several | - | - | -
(reversible) (No19) | 1.10668e-06 prot_Q9NZC7 [extracellular] + pmet_HMR_1813_REV [endoplasmic reticulum] -> 3alpha,7alpha,12alpha,25-tetrahydroxy-5beta-cholestane-24-one [endoplasmic reticulum] + H+ [endoplasmic reticulum] + NADPH [endoplasmic reticulum] | several | - | - | -
(reversible) (No20) | 0.000182749 prot_Q04828 [extracellular] + pmet_HMR_1813_REV [endoplasmic reticulum] -> 3alpha,7alpha,12alpha,25-tetrahydroxy-5beta-cholestane-24-one [endoplasmic reticulum] + H+ [endoplasmic reticulum] + NADPH [endoplasmic reticulum] | several | - | - | -
(reversible) (No21) | 9.812e-07 prot_P11766 [extracellular] + pmet_HMR_1813_REV [endoplasmic reticulum] -> 3alpha,7alpha,12alpha,25-tetrahydroxy-5beta-cholestane-24-one [endoplasmic reticulum] + H+ [endoplasmic reticulum] + NADPH [endoplasmic reticulum] | several | - | - | -
(reversible) (No22) | 1.10668e-06 prot_O60218 [extracellular] + pmet_HMR_1813_REV [endoplasmic reticulum] -> 3alpha,7alpha,12alpha,25-tetrahydroxy-5beta-cholestane-24-one [endoplasmic reticulum] + H+ [endoplasmic reticulum] + NADPH [endoplasmic reticulum] | several | - | - | -
(reversible) (No23) | 4.78927e-05 prot_Q8NBQ5 [extracellular] + pmet_HMR_1813_REV [endoplasmic reticulum] -> 3alpha,7alpha,12alpha,25-tetrahydroxy-5beta-cholestane-24-one [endoplasmic reticulum] + H+ [endoplasmic reticulum] + NADPH [endoplasmic reticulum] | several | - | - | -
(reversible) (No24) | 1.10668e-06 prot_P17516 [extracellular] + pmet_HMR_1813_REV [endoplasmic reticulum] -> 3alpha,7alpha,12alpha,25-tetrahydroxy-5beta-cholestane-24-one [endoplasmic reticulum] + H+ [endoplasmic reticulum] + NADPH [endoplasmic reticulum] | several | - | - | -
(reversible) (No25) | 4.78927e-05 prot_C9JRZ8 [extracellular] + pmet_HMR_1813_REV [endoplasmic reticulum] -> 3alpha,7alpha,12alpha,25-tetrahydroxy-5beta-cholestane-24-one [endoplasmic reticulum] + H+ [endoplasmic reticulum] + NADPH [endoplasmic reticulum] | several | - | - | -
(reversible) (No26) | 1.10668e-06 prot_Q9HBH5 [extracellular] + pmet_HMR_1813_REV [endoplasmic reticulum] -> 3alpha,7alpha,12alpha,25-tetrahydroxy-5beta-cholestane-24-one [endoplasmic reticulum] + H+ [endoplasmic reticulum] + NADPH [endoplasmic reticulum] | several | - | - | -
(reversible) (No1) | 0.000178148 prot_Q9Y2P5 [extracellular] + pmet_HMR_1832_REV [cytosol] -> 3alpha,12alpha-dihydroxy-5beta-cholanate [cytosol] + ATP [cytosol] + CoA [cytosol] | several | - | - | -
(reversible) (No2) | 0.00957854 prot_O14975 [extracellular] + pmet_HMR_1832_REV [cytosol] -> 3alpha,12alpha-dihydroxy-5beta-cholanate [cytosol] + ATP [cytosol] + CoA [cytosol] | several | - | - | -
(reversible) (No1) | 0.000178148 prot_Q9Y2P5 [extracellular] + pmet_HMR_1833_REV [endoplasmic reticulum] -> 3alpha,12alpha-dihydroxy-5beta-cholanate [endoplasmic reticulum] + ATP [endoplasmic reticulum] + CoA [endoplasmic reticulum] | several | - | - | -
(reversible) (No2) | 0.00957854 prot_O14975 [extracellular] + pmet_HMR_1833_REV [endoplasmic reticulum] -> 3alpha,12alpha-dihydroxy-5beta-cholanate [endoplasmic reticulum] + ATP [endoplasmic reticulum] + CoA [endoplasmic reticulum] | several | - | - | -
(reversible) (No1) | 0.000178148 prot_Q9Y2P5 [extracellular] + pmet_HMR_1848_REV [endoplasmic reticulum] -> AMP [endoplasmic reticulum] + choloyl-CoA [endoplasmic reticulum] + PPi [endoplasmic reticulum] | several | - | - | -
(reversible) (No2) | 0.00957854 prot_O14975 [extracellular] + pmet_HMR_1848_REV [endoplasmic reticulum] -> AMP [endoplasmic reticulum] + choloyl-CoA [endoplasmic reticulum] + PPi [endoplasmic reticulum] | several | - | - | -
(reversible) (No1) | 9.25926e-07 prot_Q7L1T6 [extracellular] + pmet_HMR_3992_REV [cytosol] -> 2 ferricytochrome B5 [cytosol] + H+ [cytosol] + NADH [cytosol] | several | - | - | -
(reversible) (No2) | 9.25926e-07 prot_P00387 [extracellular] + pmet_HMR_3992_REV [cytosol] -> 2 ferricytochrome B5 [cytosol] + H+ [cytosol] + NADH [cytosol] | several | - | - | -
(reversible) (No3) | 9.25926e-07 prot_Q9UHQ9 [extracellular] + pmet_HMR_3992_REV [cytosol] -> 2 ferricytochrome B5 [cytosol] + H+ [cytosol] + NADH [cytosol] | several | - | - | -
(reversible) (No4) | 9.25926e-07 prot_Q6BCY4 [extracellular] + pmet_HMR_3992_REV [cytosol] -> 2 ferricytochrome B5 [cytosol] + H+ [cytosol] + NADH [cytosol] | several | - | - | -
(reversible) (No5) | 9.25926e-07 prot_Q6IPT4 [extracellular] + pmet_HMR_3992_REV [cytosol] -> 2 ferricytochrome B5 [cytosol] + H+ [cytosol] + NADH [cytosol] | several | - | - | -
(reversible) (No1) | 5.15358e-06 prot_Q9BZQ4 [extracellular] + pmet_HMR_4257_REV [cytosol] -> ATP [cytosol] + nicotinate ribonucleotide [cytosol] | several | - | - | -
(reversible) (No2) | 5.15358e-06 prot_Q96T66 [extracellular] + pmet_HMR_4257_REV [cytosol] -> ATP [cytosol] + nicotinate ribonucleotide [cytosol] | several | - | - | -
(reversible) (No3) | 5.15358e-06 prot_Q9HAN9 [extracellular] + pmet_HMR_4257_REV [cytosol] -> ATP [cytosol] + nicotinate ribonucleotide [cytosol] | several | - | - | -
(reversible) (No1) | 1.65344e-05 prot_O95497 [extracellular] + pmet_HMR_4717_REV [cytosol] -> H2O [cytosol] + pantetheine [cytosol] | several | - | - | -
(reversible) (No2) | 1.65344e-05 prot_O95498 [extracellular] + pmet_HMR_4717_REV [cytosol] -> H2O [cytosol] + pantetheine [cytosol] | several | - | - | -
(reversible) (No1) | 0.000131027 prot_Q9H999 [extracellular] + pmet_HMR_4730_REV [cytosol] -> (R)-4-phosphopantothenoyl-cysteine [cytosol] + ADP [cytosol] | several | - | - | -
(reversible) (No2) | 0.000131027 prot_Q9BZ23 [extracellular] + pmet_HMR_4730_REV [cytosol] -> (R)-4-phosphopantothenoyl-cysteine [cytosol] + ADP [cytosol] | several | - | - | -
(reversible) (No3) | 0.000131027 prot_Q8TE04 [extracellular] + pmet_HMR_4730_REV [cytosol] -> (R)-4-phosphopantothenoyl-cysteine [cytosol] + ADP [cytosol] | several | - | - | -
(reversible) (No4) | 0.000131027 prot_Q9NVE7 [extracellular] + pmet_HMR_4730_REV [cytosol] -> (R)-4-phosphopantothenoyl-cysteine [cytosol] + ADP [cytosol] | several | - | - | -
(reversible) (No1) | 0.000131027 prot_Q9H999 [extracellular] + pmet_HMR_4731_REV [mitochondria] -> (R)-4-phosphopantothenoyl-cysteine [mitochondria] + ADP [mitochondria] | several | - | - | -
(No1) | (R)-4-phosphopantothenoyl-cysteine [mitochondria] + 9.57854e-05 prot_Q96CD2 [extracellular] -> CO2 [mitochondria] + phosphopantetheine [mitochondria] | several | - | - | -
(reversible) (No2) | 0.000131027 prot_Q9BZ23 [extracellular] + pmet_HMR_4731_REV [mitochondria] -> (R)-4-phosphopantothenoyl-cysteine [mitochondria] + ADP [mitochondria] | several | - | - | -
(reversible) (No3) | 0.000131027 prot_Q8TE04 [extracellular] + pmet_HMR_4731_REV [mitochondria] -> (R)-4-phosphopantothenoyl-cysteine [mitochondria] + ADP [mitochondria] | several | - | - | -
(reversible) (No4) | 0.000131027 prot_Q9NVE7 [extracellular] + pmet_HMR_4731_REV [mitochondria] -> (R)-4-phosphopantothenoyl-cysteine [mitochondria] + ADP [mitochondria] | several | - | - | -
(reversible) (No1) | 5.44662e-06 prot_Q86XF0 [extracellular] + pmet_HMR_4332_REV [cytosol] -> dihydrofolate [cytosol] + H+ [cytosol] + NADH [cytosol] | several | - | - | -
(reversible) (No2) | 5.44662e-06 prot_P00374 [extracellular] + pmet_HMR_4332_REV [cytosol] -> dihydrofolate [cytosol] + H+ [cytosol] + NADH [cytosol] | several | - | - | -
(reversible) (No1) | 5.44662e-06 prot_Q86XF0 [extracellular] + pmet_HMR_4333_REV [cytosol] -> dihydrofolate [cytosol] + H+ [cytosol] + NADPH [cytosol] | several | - | - | -
(reversible) (No2) | 5.44662e-06 prot_P00374 [extracellular] + pmet_HMR_4333_REV [cytosol] -> dihydrofolate [cytosol] + H+ [cytosol] + NADPH [cytosol] | several | - | - | -
(reversible) (No1) | 5.44662e-06 prot_Q86XF0 [extracellular] + pmet_HMR_4335_REV [mitochondria] -> dihydrofolate [mitochondria] + H+ [mitochondria] + NADPH [mitochondria] | several | - | - | -
(reversible) (No2) | 5.44662e-06 prot_P00374 [extracellular] + pmet_HMR_4335_REV [mitochondria] -> dihydrofolate [mitochondria] + H+ [mitochondria] + NADPH [mitochondria] | several | - | - | -
(reversible) (No1) | 2.07297e-06 prot_P13995 [extracellular] + pmet_HMR_4440_REV [mitochondria] -> 5,10-methenyl-THF [mitochondria] + NADH [mitochondria] | several | - | - | -
(reversible) (No2) | 2.07297e-06 prot_Q8WWY3 [extracellular] + pmet_HMR_4440_REV [mitochondria] -> 5,10-methenyl-THF [mitochondria] + NADH [mitochondria] | several | - | - | -
(reversible) (No3) | 2.07297e-06 prot_Q9H903 [extracellular] + pmet_HMR_4440_REV [mitochondria] -> 5,10-methenyl-THF [mitochondria] + NADH [mitochondria] | several | - | - | -
(reversible) (No1) | 2.07297e-06 prot_P13995 [extracellular] + pmet_HMR_4505_REV [mitochondria] -> 10-formyl-THF [mitochondria] + H+ [mitochondria] | several | - | - | -
(reversible) (No2) | 1.73611e-05 prot_Q6UB35 [extracellular] + pmet_HMR_4505_REV [mitochondria] -> 10-formyl-THF [mitochondria] + H+ [mitochondria] | several | - | - | -
(reversible) (No3) | 2.07297e-06 prot_Q9H903 [extracellular] + pmet_HMR_4505_REV [mitochondria] -> 10-formyl-THF [mitochondria] + H+ [mitochondria] | several | - | - | -
(reversible) (No1) | 5.44662e-06 prot_Q86XF0 [extracellular] + pmet_HMR_4654_REV [cytosol] -> folate [cytosol] + H+ [cytosol] + NADH [cytosol] | several | - | - | -
(reversible) (No2) | 5.44662e-06 prot_P00374 [extracellular] + pmet_HMR_4654_REV [cytosol] -> folate [cytosol] + H+ [cytosol] + NADH [cytosol] | several | - | - | -
(reversible) (No1) | 5.44662e-06 prot_Q86XF0 [extracellular] + pmet_HMR_4655_REV [cytosol] -> folate [cytosol] + H+ [cytosol] + NADPH [cytosol] | several | - | - | -
(reversible) (No2) | 5.44662e-06 prot_P00374 [extracellular] + pmet_HMR_4655_REV [cytosol] -> folate [cytosol] + H+ [cytosol] + NADPH [cytosol] | several | - | - | -
(reversible) (No1) | 1.15741e-05 prot_Q9H0N5 [extracellular] + pmet_HMR_4539_REV [cytosol] -> 4alpha-hydroxytetrahydrobiopterin [cytosol] | several | - | - | -
(reversible) (No2) | 1.15741e-05 prot_P61457 [extracellular] + pmet_HMR_4539_REV [cytosol] -> 4alpha-hydroxytetrahydrobiopterin [cytosol] | several | - | - | -
(reversible) (No1) | 1.15741e-05 prot_Q9H0N5 [extracellular] + pmet_HMR_4540_REV [nucleus] -> 4alpha-hydroxytetrahydrobiopterin [nucleus] | several | - | - | -
(reversible) (No2) | 1.15741e-05 prot_P61457 [extracellular] + pmet_HMR_4540_REV [nucleus] -> 4alpha-hydroxytetrahydrobiopterin [nucleus] | several | - | - | -
(reversible) (No1) | 1.15741e-05 prot_Q9H0N5 [extracellular] + pmet_HMR_4541_REV [cytosol] -> O2-4a-cyclic-tetrahydrobiopterin [cytosol] | several | - | - | -
(reversible) (No2) | 1.15741e-05 prot_P61457 [extracellular] + pmet_HMR_4541_REV [cytosol] -> O2-4a-cyclic-tetrahydrobiopterin [cytosol] | several | - | - | -
(reversible) (No1) | 1.15741e-05 prot_Q9H0N5 [extracellular] + pmet_HMR_4542_REV [nucleus] -> O2-4a-cyclic-tetrahydrobiopterin [nucleus] | several | - | - | -

Subsystem: Transport